Beta oxidation of poly-unsaturated fatty acids (mitochondrial) in Homo sapiens
Subsystem of blankName (saracardoso/Metabolic_Models), a genome-scale metabolic model of Homo sapiens. It holds 22 reactions and 11 genes.

reaction | equation | compartment | EC | gene rule | PMID
MAR01174 | 3-oxo-10(R)-hydroxy-octadeca-(6E,8E,12Z)-trienoate + CoA => 8(R)-hydroxy-hexadeca-(4E,6E,10Z)-trienoate + acetyl-CoA | mitochondria | 2.3.1.16, 1.1.1.211 | HADHA and HADHB and ACAA2 | 11356170
MAR01175 | 8(R)-hydroxy-hexadeca-(4E,6E,10Z)-trienoate + O2 => 8(R)-hydroxy-hexadeca-(2E,4E,6E,10Z)-tetraenoate + H2O2 | mitochondria | 1.3.3.6 | ACOX3 or ACOX1 | 11356170
MAR01176 | 8(R)-hydroxy-hexadeca-(2E,4E,6E,10Z)-tetraenoate + H+ + NADPH => 8(R)-hydroxy-hexadeca-(2E,6E,10Z)-trienoate + NADP+ | mitochondria | 1.3.1.34 | DECR1 or DECR2 | 11356170
MAR01177 | 8(R)-hydroxy-hexadeca-(2E,6E,10Z)-trienoate + H2O => 3(S),8(R)-dihydroxy-(6E,10Z)-hexadecadienoate | mitochondria | 4.2.1.17 | HADHA and EHHADH and ECHS1 | 11356170
MAR01178 | 3(S),8(R)-dihydroxy-(6E,10Z)-hexadecadienoate + NAD+ => 3-oxo-8(R)-hydroxy-hexadeca-(6E,10Z)-dienoate + H+ + NADH | mitochondria | 1.1.1.35, 1.1.1.211 | HSD17B10 and HADHA and HADH | 11356170
MAR01179 | 3-oxo-8(R)-hydroxy-hexadeca-(6E,10Z)-dienoate + CoA => 6(R)-hydroxy-tetradeca-(4E,8Z)-dienoate + acetyl-CoA | mitochondria | 2.3.1.16, 1.1.1.211 | HADHA and HADHB and ACAA2 | 11356170
MAR01180 | 6(R)-hydroxy-tetradeca-(4E,8Z)-dienoate + O2 => 6(R)-hydroxy-tetradeca-(2E,4E,8Z)-trienoate + H2O2 | mitochondria | 1.3.3.6 | ACOX3 or ACOX1 | 11356170
MAR01181 | 6(R)-hydroxy-tetradeca-(2E,4E,8Z)-trienoate + H+ + NADPH <=> 6(R)-hydroxy-tetradeca-(2E,8Z)-dienoate + NADP+ | mitochondria | 1.3.1.34 | DECR1 or DECR2 | 11356170
MAR01182 | 6(R)-hydroxy-tetradeca-(2E,8Z)-dienoate + H2O => 3(S),6(R)-dihydroxy-tetradec-(8Z)-enoate | mitochondria | 4.2.1.17 | HADHA and EHHADH and ECHS1 | 11356170
MAR01183 | 3(S),6(R)-dihydroxy-tetradec-(8Z)-enoate + NAD+ => 3-oxo-6(R)-hydroxy-tetradec-8-cis-enoate + H+ + NADH | mitochondria | 1.1.1.35, 1.1.1.211 | HSD17B10 and HADHA and HADH | 11356170
MAR01184 | 3-oxo-6(R)-hydroxy-tetradec-8-cis-enoate + CoA => 4(R)-hydroxy-dodec-(6Z)-enoate + acetyl-CoA | mitochondria | 2.3.1.16, 1.1.1.211 | HADHA and HADHB and ACAA2 | 11356170
MAR01221 | 3-oxo-8(S)-hydroxy-hexadeca-(6E,10Z)-dienoate + CoA <=> 6(S)-hydroxy-tetradeca-(4E,8Z)-dienoate + acetyl-CoA | mitochondria | 2.3.1.16, 1.1.1.211 | HADHA and HADHB and ACAA2 | 11356170
MAR01223 | 6(S)-hydroxy-tetradeca-(4E,8Z)-dienoate + O2 => 6(S)-hydroxy-tetradeca-(2E,4E,8Z)-trienoate + H2O2 | mitochondria | 1.3.3.6 | ACOX3 or ACOX1 | 11356170
MAR01222 | 6(S)-hydroxy-tetradeca-(2E,4E,8Z)-trienoate + H+ + NADPH <=> 6(S)-hydroxy-tetradeca-(2E,8Z)-dienoate + NADP+ | mitochondria | 1.3.1.34 | DECR1 or DECR2 | 11356170
MAR01224 | 6(S)-hydroxy-tetradeca-(2E,8Z)-dienoate + H2O => 3(S),6(S)-dihydroxy-tetradec-(8Z)-enoate | mitochondria | 4.2.1.17 | HADHA and EHHADH and ECHS1 | 11356170
MAR01225 | 3(S),6(S)-dihydroxy-tetradec-(8Z)-enoate + NAD+ => 3-oxo-6(S)-hydroxy-tetradec-(8Z)-enoate + H+ + NADH | mitochondria | 1.1.1.35, 1.1.1.211 | HSD17B10 and HADHA and HADH | 11356170
MAR01226 | 3-oxo-6(S)-hydroxy-tetradec-(8Z)-enoate + CoA => 4(S)-hydroxy-dodec-(6Z)-enoate + acetyl-CoA | mitochondria | 2.3.1.16, 1.1.1.211 | HADHA and HADHB and ACAA2 | 11356170
MAR01216 | 3-oxo-10(S)-hydroxy-octadeca-(6E,8E,12Z)-trienoate + CoA => 8(S)-hydroxy-hexadeca-(4E,6E,10Z)-trienoate + acetyl-CoA | mitochondria | 2.3.1.16, 1.1.1.211 | HADHA and HADHB and ACAA2 | 11356170
MAR01217 | 8(S)-hydroxy-hexadeca-(4E,6E,10Z)-trienoate + O2 => 8(S)-hydroxy-hexadeca-(2E,4E,6E,10Z)-tetraenoate + H2O2 | mitochondria | 1.3.3.6 | ACOX3 or ACOX1 | 11356170
MAR01218 | 8(S)-hydroxy-hexadeca-(2E,4E,6E,10Z)-tetraenoate + H+ + NADPH => 8(S)-hydroxy-hexadeca-(2E,6E,10Z)-trienoate + NADP+ | mitochondria | 1.3.1.34 | DECR1 or DECR2 | 11356170
MAR01219 | 3(S),8(S)-dihydroxy-(6E,10Z)-hexadecadienoate <=> 8(S)-hydroxy-hexadeca-(2E,6E,10Z)-trienoate + H2O | mitochondria | 4.2.1.17 | HADHA and EHHADH and ECHS1 | 11356170
MAR01220 | 3(S),8(S)-dihydroxy-(6E,10Z)-hexadecadienoate + NAD+ <=> 3-oxo-8(S)-hydroxy-hexadeca-(6E,10Z)-dienoate + H+ + NADH | mitochondria | 1.1.1.35, 1.1.1.211 | HSD17B10 and HADHA and HADH | 11356170

Genes: HADHA, HADHB, ACAA2, ACOX3, ACOX1, DECR1, DECR2, EHHADH, ECHS1, HSD17B10, HADH